1512.95 (emmamglass/ProbioticsAndWomensHealth): Lysine biosynthesis
Organism: [Clostridium] symbiosum
15 reactions and 37 genes.
The model file names no subsystems; reactions are grouped by the subsystem or pathway that their identifiers have in BiGG, VMH, KEGG or MetaCyc, so a group may be only a fragment of its pathway.
Gene identifiers with a prefix, such as bhan:CGC63_11045, appear to be sequence matches in KEGG and can belong to other species.

1. N6-(L-1,3-Dicarboxypropyl)-L-Lysine:Nad+ Oxidoreductase (L-Lysine-Forming) (rxn00510_c), EC 1.5.1.7
   Saccharopine + H2O + NAD <-> 2-Oxoglutarate + L-Lysine + NADH + H+  (cytosol)
   Genes: bhan:CGC63_11045

2. 2-Aminoadipic Aminotransferase (rxn17384_c), EC 2.6.1.39
   L-2-Aminoadipate + 2-Oxoglutarate <-> 2-Oxoadipate + L-Glutamate  (cytosol)
   Genes: psor:RSJ16_02955 or cdrk:B9W14_12950 or mas:Mahau_2250 or cpr:CPR_1924 or boa:Bovatus_02363 or cad:Curi_c14420 or pasa:BAOM_4979 or cfm:BJL90_18620 or dml:Dmul_28110 or clj:CLJU_c29430

3. Acetyl-L,L-diaminopimelate aminotransferase (rxn03086_c), EC 2.6.1.-
   N-acetyl-LL-2,6-diaminopimelate + 2-Oxoglutarate <-> L-2-Acetamido-6-oxopimelate + L-Glutamate  (cytosol)
   Genes: stea:C0679_14595

4. N-Succinyl-L-2,6-Diaminoheptanedioate:2-Oxoglutarate Amino-Transferase (rxn03087_c), EC 2.6.1.17
   2-Oxoglutarate + N-Succinyl-L-2,6-diaminopimelate <-> L-Glutamate + N-Succinyl-L-2-amino-6-oxopimelate  (cytosol)
   Genes: lpil:LIP_0307 or bprs:CK3_23500

5. Succinyl-Coa:2,3,4,5-Tetrahydropyridine-2,6-Dicarboxylate N-Succinyltransferase (rxn03031_c), EC 2.3.1.117
   tetrahydrodipicolinate + H2O + Succinyl-CoA <-> N-Succinyl-L-2-amino-6-oxopimelate + CoA  (cytosol)
   Genes: pmx:PERMA_0117

6. Acetyl-CoA:L-2,3,4,5-tetrahydrodipicolinate N2-acetyltransferase (rxn03030_c), EC 2.3.1.89
   H2O + Acetyl-CoA + tetrahydrodipicolinate <-> L-2-Acetamido-6-oxopimelate + CoA  (cytosol)
   Genes: fri:FraEuI1c_6084

7. Ll-Dap Aminotransferase (rxn24414_c), EC 2.6.1.83
   2-Oxoglutarate + LL-2,6-Diaminopimelate -> H2O + L-Glutamate + H+ + tetrahydrodipicolinate  (cytosol)
   Genes: cbol:CGC65_11105 or cso:CLS_18990

8. (S)-2,3,4,5-tetrahydropyridine-2,6-dicarboxylate:NAD(P)+ oxidoreductase (rxn27816_c), EC 1.3.1.26
   NAD + tetrahydrodipicolinate <-> Dihydrodipicolinate + NADH + H+  (cytosol)
   Genes: cso:CLS_20710

9. (S)-2,3,4,5-tetrahydropyridine-2,6-dicarboxylate:NAD(P)+ oxidoreductase (rxn27815_c), EC 1.3.1.26
   NADP + tetrahydrodipicolinate <-> NADPH + H+ + Dihydrodipicolinate  (cytosol)
   Genes: cso:CLS_20710

10. N-Succinyl-LL-2,6-diaminoheptanedioate amidohydrolase (rxn01973_c), EC 3.5.1.18
   N-Succinyl-L-2,6-diaminopimelate + H2O <-> Succinate + LL-2,6-Diaminopimelate  (cytosol)
   Genes: cso:CLS_38270 or ova:OBV_29380 or bpf:BpOF4_10250 or sob:CSE16_08070 or mpg:Theba_2504 or pbj:VN24_05735

11. DAPE (rxn27789_c), EC 5.1.1.7
   LL-2,6-Diaminopimelate <-> meso-2,6-Diaminopimelate  (cytosol)
   Genes: bprs:CK3_04450 or csh:Closa_1259

12. DAP-decarboxylase (rxn27788_c), EC 4.1.1.20
   meso-2,6-Diaminopimelate + H+ -> CO2 + L-Lysine  (cytosol)
   Genes: pdi:BDI_3837 or cso:CLS_04330 or caer:CSV91_01285

13. Udp-N-Acetylmuramoyl-L-Alanyl-D-Glutamate:(L)-Meso-2,6-Diaminoheptanedioate Gamma-Ligase (Adp-Forming) (rxn02011_c), EC 6.3.2.13
   UDP-N-acetylmuramoyl-L-alanyl-D-glutamate + ATP + meso-2,6-Diaminopimelate -> UDP-N-acetylmuramoyl-L-alanyl-D-gamma-glutamyl-meso-2-6-diaminopimelate + ADP + Phosphate + H+  (cytosol)
   Genes: cso:CLS_27150

14. UDP-N-acetylmuramoyl-L-alanyl-D-glutamyl-meso-2,6-diaminopimeloyl-D-alanyl-D-alanine synthetase (rxn13914_c), EC 6.3.2.10, 6.3.2.15
   Ala-Ala + ATP + UDP-N-acetylmuramoyl-L-alanyl-D-gamma-glutamyl-meso-2-6-diaminopimelate <-> UDP-N-acetylmuramoyl-L-alanyl-D-glutamyl-6-carboxy-L-lysyl-D-alanyl- D-alanine + ADP + Phosphate + H+  (cytosol)
   Genes: hmo:HM1_1592 or dsf:UWK_01734 or cso:CLS_27140 or halk:CUU95_12670 or slac:SKTS_14590

15. meso-2,6-diaminoheptanedioate:NADP+ oxidoreductase (deaminating) (rxn01991_c), EC 1.4.1.16
   H2O + NADP + meso-2,6-Diaminopimelate <-> L-2-Amino-6-oxopimelate + NADPH + NH3 + H+  (cytosol)
   Genes: cso:CLS_20310